A KEGG organism pathway
Organism: Desulfoluna limicola (Prokaryotes > Bacteria > Thermodesulfobacteriota > Desulfoluna) (part 2 of 2)
Genes are placed on KEGG's reference pathway by orthology. The organism may not use every step.

## Further reactions
- trans,trans-Farnesyl diphosphate <=> all-trans-Octaprenyl diphosphate. trans,trans-Farnesyl diphosphate + 5 Isopentenyl diphosphate <=> all-trans-Octaprenyl diphosphate + 5 Diphosphate (R09248, EC 2.5.1.90). Catalysed by octaprenyl-diphosphate synthase: ispB (DSLASN_37140).
- S-Farnesyl protein <=> Protein C-terminal S-farnesyl-L-cysteine. S-Farnesyl protein + H2O <=> Protein C-terminal S-farnesyl-L-cysteine + Peptide (R09845, EC 3.4.24.84). Catalysed by STE24 endopeptidase: DSLASN_16330.
- Acyl-carrier protein + Malonyl-CoA <=> Malonyl-[acyl-carrier protein]. Malonyl-CoA + Acyl-carrier protein <=> CoA + Malonyl-[acyl-carrier protein] (R01626, EC 2.3.1.39). Catalysed by [acyl-carrier-protein] S-malonyltransferase: fabD (DSLASN_39050).
- Acetyl-CoA <=> Malonyl-CoA. ATP + Acetyl-CoA + HCO3- <=> ADP + Orthophosphate + Malonyl-CoA (R00742, EC 6.4.1.2). Catalysed by acetyl-CoA carboxylase, biotin carboxylase subunit: accC (DSLASN_36710).
- Propanoyl-CoA + Acetyl-CoA <=> 2-Methylacetoacetyl-CoA. Propanoyl-CoA + Acetyl-CoA <=> CoA + 2-Methylacetoacetyl-CoA (R00927, EC 2.3.1.16). Catalysed by acetyl-CoA acyltransferase: hadHB_1, hadHB_2, DSLASN_18610, DSLASN_34500.
- Malonyl-CoA <=> Dodecanoyl-[acyl-carrier protein]. Malonyl-CoA + Acetyl-CoA <=> Dodecanoyl-[acyl-carrier protein] (R11671). Catalysed by 3-oxoacyl-[acyl-carrier protein] reductase: DSLASN_29480, fabG_1 (DSLASN_33450), DSLASN_36490; enoyl-[acyl-carrier protein] reductase I: fabI (DSLASN_33590), DSLASN_33600; [acyl-carrier-protein] S-malonyltransferase: fabD.
- L-Aspartate <=> Oxaloacetate. L-Aspartate + 2-Oxoglutarate <=> Oxaloacetate + L-Glutamate (R00355, EC 2.6.1.1). Catalysed by aspartate aminotransferase: aspB_1; aspartate aminotransferase: DSLASN_36350.
- Pyruvate <=> Phosphoenolpyruvate. ATP + Pyruvate + H2O <=> AMP + Phosphoenolpyruvate + Orthophosphate (R00199, EC 2.7.9.2). Catalysed by pyruvate, water dikinase: DSLASN_20430.
- Pyruvate <=> Phosphoenolpyruvate. ATP + Pyruvate <=> ADP + Phosphoenolpyruvate (R00200, EC 2.7.1.40). Catalysed by pyruvate kinase: DSLASN_07440, DSLASN_40840.
- Pyruvate <=> Acetyl-CoA. Pyruvate + CoA + NAD+ <=> Acetyl-CoA + CO2 + NADH + H+ (R00209, EC 1.2.1.104). Catalysed by dihydrolipoyl dehydrogenase: DSLASN_21580; pyruvate dehydrogenase E2 component (dihydrolipoyllysine-residue acetyltransferase): pdhC (DSLASN_13820).
- Pyruvate <=> Acetyl-CoA. 2 Reduced ferredoxin + Acetyl-CoA + CO2 + 2 H+ <=> 2 Oxidized ferredoxin + Pyruvate + CoA (R01196, EC 1.2.7.1, 1.2.7.11). Catalysed by pyruvate ferredoxin oxidoreductase alpha subunit: porA_2 (DSLASN_19150); pyruvate ferredoxin oxidoreductase beta subunit: DSLASN_10410, DSLASN_19140; pyruvate ferredoxin oxidoreductase delta subunit: DSLASN_10390; pyruvate ferredoxin oxidoreductase gamma subunit: DSLASN_19160; 2-oxoglutarate/2-oxoacid ferredoxin oxidoreductase subunit alpha: DSLASN_01140, DSLASN_44970; 2-oxoglutarate/2-oxoacid ferredoxin oxidoreductase subunit beta: korB (DSLASN_01150), DSLASN_44980; 2-oxoisovalerate/pyruvate ferredoxin oxidoreductase gamma subunit: DSLASN_10380; pyruvate-ferredoxin/flavodoxin oxidoreductase: poR_1 (DSLASN_37280), poR_2 (DSLASN_48450).
- Oxaloacetate <=> Phosphoenolpyruvate. GTP + Oxaloacetate <=> GDP + Phosphoenolpyruvate + CO2 (R00431, EC 4.1.1.32). Catalysed by phosphoenolpyruvate carboxykinase (GTP): DSLASN_44080.
- Oxaloacetate <=> Phosphoenolpyruvate. ITP + Oxaloacetate <=> IDP + Phosphoenolpyruvate + CO2 (R00726, EC 4.1.1.32). Catalysed by phosphoenolpyruvate carboxykinase (GTP): DSLASN_44080.
- 4-Coumarate <=> 4-Hydroxystyrene. 4-Coumarate <=> 4-Hydroxystyrene + CO2 (R02952, EC 4.1.1.102). Catalysed by flavin prenyltransferase: ubiX.
- Sinapyl alcohol <=> Syringyl lignin (R03919, EC 1.11.1.21). Catalysed by catalase-peroxidase: katG (DSLASN_07730).
- L-Tyrosine <=> 3-(4-Hydroxyphenyl)pyruvate. L-Tyrosine + 2-Oxoglutarate <=> 3-(4-Hydroxyphenyl)pyruvate + L-Glutamate (R00734, EC 2.6.1.1, 2.6.1.9). Catalysed by aspartate aminotransferase: aspB_1; histidinol-phosphate aminotransferase: hisC; aspartate aminotransferase: DSLASN_36350.
- Coniferyl alcohol <=> Guaiacyl lignin (R02596, EC 1.11.1.21). Catalysed by catalase-peroxidase: katG.
- 4-Coumaryl alcohol <=> p-Hydroxyphenyl lignin (R04007, EC 1.11.1.21). Catalysed by catalase-peroxidase: katG.
- Dimethylallyl diphosphate <=> tRNA containing 6-isopentenyladenosine. Dimethylallyl diphosphate + tRNA adenine <=> Diphosphate + tRNA containing 6-isopentenyladenosine (R01122, EC 2.5.1.75). Catalysed by tRNA dimethylallyltransferase: miaA (DSLASN_48570).
- Chorismate <=> 3-[(1-Carboxyvinyl)oxy]benzoate. Chorismate <=> 3-[(1-Carboxyvinyl)oxy]benzoate + H2O (R10666, EC 4.2.1.151). Catalysed by chorismate dehydratase: mqnA (DSLASN_15590).
- 3-[(1-Carboxyvinyl)oxy]benzoate <=> 6-Amino-6-deoxyfutalosine. S-Adenosyl-L-methionine + 3-[(1-Carboxyvinyl)oxy]benzoate + H2O <=> 6-Amino-6-deoxyfutalosine + L-Methionine + HCO3- (R10667, EC 2.5.1.120). Catalysed by aminodeoxyfutalosine synthase: mqnE (DSLASN_15620).
- Dehypoxanthine futalosine <=> Cyclic dehypoxanthine futalosine. Dehypoxanthine futalosine + S-Adenosyl-L-methionine <=> Cyclic dehypoxanthine futalosine + 5'-Deoxyadenosine + L-Methionine (R08588, EC 1.21.98.1). Catalysed by cyclic dehypoxanthinyl futalosine synthase: mqnC (DSLASN_15610).
- Cyclic dehypoxanthine futalosine <=> 1,4-Dihydroxy-6-naphthoate. Cyclic dehypoxanthine futalosine <=> 1,4-Dihydroxy-6-naphthoate + Glycerone (R08589, EC 4.1.99.29). Catalysed by 5,8-dihydroxy-2-naphthoate synthase: mqnD (DSLASN_15580).
- 6-Amino-6-deoxyfutalosine <=> Futalosine. 6-Amino-6-deoxyfutalosine + H2O <=> Futalosine + Ammonia (R10695, EC 3.5.4.40). Catalysed by aminodeoxyfutalosine deaminase: DSLASN_15600.
- Futalosine <=> Dehypoxanthine futalosine. Futalosine + H2O <=> Dehypoxanthine futalosine + Hypoxanthine (R08587, EC 3.2.2.26). Catalysed by futalosine hydrolase: DSLASN_15570.
- Diacetyl <=> (S)-Acetoin. Diacetyl + NADH + H+ <=> (S)-Acetoin + NAD+ (R09078, EC 1.1.1.304). Catalysed by meso-butanediol dehydrogenase / (S,S)-butanediol dehydrogenase / diacetyl reductase: DSLASN_13780.
- 2-Oxoglutarate <=> Succinyl-CoA. 2 Reduced ferredoxin + Succinyl-CoA + CO2 + 2 H+ <=> 2 Oxidized ferredoxin + 2-Oxoglutarate + CoA (R01197, EC 1.2.7.11, 1.2.7.3). Catalysed by 2-oxoglutarate/2-oxoacid ferredoxin oxidoreductase subunit alpha: DSLASN_01140, DSLASN_44970; 2-oxoglutarate/2-oxoacid ferredoxin oxidoreductase subunit beta: korB, DSLASN_44980; 2-oxoglutarate ferredoxin oxidoreductase subunit delta: DSLASN_01130; 2-oxoglutarate ferredoxin oxidoreductase subunit gamma: korC (DSLASN_01160).
- 2-Oxoglutarate <=> Succinyl-CoA. 2-Oxoglutarate + CoA + NAD+ <=> Succinyl-CoA + CO2 + NADH + H+ (R08549, EC 1.2.1.105). Catalysed by dihydrolipoyl dehydrogenase: DSLASN_21580.
- L-Glutamate <=> 2-Oxoglutarate. 2 L-Glutamate + NADP+ <=> L-Glutamine + 2-Oxoglutarate + NADPH + H+ (R00114, EC 1.4.1.13). Catalysed by glutamate synthase (NADPH) large chain: DSLASN_37630; glutamate synthase (NADPH) small chain: DSLASN_32350.
- L-Glutamate <=> L-Glutamyl 5-phosphate. ATP + L-Glutamate <=> ADP + L-Glutamyl 5-phosphate (R00239, EC 2.7.2.11). Catalysed by glutamate 5-kinase: proB (DSLASN_40050).
- L-Glutamate <=> N-Acetyl-L-glutamate. Acetyl-CoA + L-Glutamate <=> CoA + N-Acetyl-L-glutamate (R00259, EC 2.3.1.1). Catalysed by amino-acid N-acetyltransferase: argA (DSLASN_24580); glutamate N-acetyltransferase / amino-acid N-acetyltransferase: argJ (DSLASN_04560).
- N-Acetyl-L-glutamate <=> N-Acetyl-L-glutamate 5-phosphate. ATP + N-Acetyl-L-glutamate <=> ADP + N-Acetyl-L-glutamate 5-phosphate (R02649, EC 2.7.2.8). Catalysed by acetylglutamate kinase: argB (DSLASN_03080).
- L-Glutamate + L-Aspartate 4-semialdehyde <=> 2-Oxoglutarate + L-2,4-Diaminobutanoate (R06977, EC 2.6.1.76). Catalysed by diaminobutyrate-2-oxoglutarate transaminase: ectB (DSLASN_26370).
- Heme <=> Heme O. Heme + H2O + trans,trans-Farnesyl diphosphate <=> Heme O + Diphosphate (R07411, EC 2.5.1.141). Catalysed by heme o synthase: DSLASN_22080.
- 3-Phospho-D-glycerate <=> 3-Phospho-D-glyceroyl phosphate. ATP + 3-Phospho-D-glycerate <=> ADP + 3-Phospho-D-glyceroyl phosphate (R01512, EC 2.7.2.3). Catalysed by phosphoglycerate kinase: pgk_1 (DSLASN_07460), pgk_2 (DSLASN_24600).
- L-Serine <=> Pyruvate. L-Serine <=> Pyruvate + Ammonia (R00220, EC 4.3.1.17). Catalysed by L-serine dehydratase: DSLASN_09670, DSLASN_24280.
- L-Serine <=> O-Phospho-L-serine. O-Phospho-L-serine + H2O <=> L-Serine + Orthophosphate (R00582, EC 3.1.3.3). Catalysed by phosphoserine phosphatase: serB (DSLASN_34440); phosphoserine / homoserine phosphotransferase: thrH.
- O-Phospho-L-serine <=> 3-Phosphonooxypyruvate. O-Phospho-L-serine + 2-Oxoglutarate <=> 3-Phosphonooxypyruvate + L-Glutamate (R04173, EC 2.6.1.52). Catalysed by phosphoserine aminotransferase: serC (DSLASN_32890).
- L-Cystathionine <=> L-Homocysteine. L-Cystathionine + H2O <=> L-Homocysteine + Ammonia + Pyruvate (R01286, EC 4.4.1.13). Catalysed by cysteine-S-conjugate beta-lyase: DSLASN_42230.
- L-Homocysteine <=> L-Methionine. 5-Methyltetrahydrofolate + L-Homocysteine <=> Tetrahydrofolate + L-Methionine (R00946, EC 2.1.1.13). Catalysed by 5-methyltetrahydrofolate--homocysteine methyltransferase: DSLASN_40190.
- 2-(2'-Methylthio)ethylmalic acid <=> 3-(2'-Methylthio)ethylmalic acid (R08620, EC 4.2.1.170). Catalysed by 3-isopropylmalate/(R)-2-methylmalate dehydratase large subunit: leuC.
- 2-Oxo-5-methylthiopentanoic acid <=> Homomethionine. 2-Oxo-5-methylthiopentanoic acid + L-Amino acid <=> Homomethionine + 2-Oxo acid (R08622, EC 2.6.1.-). Catalysed by branched-chain amino acid aminotransferase: ilvE, ilvK, DSLASN_16230.
- D-Glycerate <=> 2-Phospho-D-glycerate. D-Glycerate + ATP <=> 2-Phospho-D-glycerate + ADP (R08572, EC 2.7.1.165). Catalysed by glycerate 2-kinase: DSLASN_46730.
- 2-Phospho-D-glycerate <=> Phosphoenolpyruvate. 2-Phospho-D-glycerate <=> Phosphoenolpyruvate + H2O (R00658, EC 4.2.1.11). Catalysed by enolase 1/2/3: eno_1 (DSLASN_04220), eno_2 (DSLASN_07430).
- 2-Phospho-D-glycerate <=> 3-Phospho-D-glycerate (R01518, EC 5.4.2.12). Catalysed by 2,3-bisphosphoglycerate-independent phosphoglycerate mutase: gpmI_1 (DSLASN_07390), gpmI_2 (DSLASN_40090).
- Ammonia <=> L-Glutamine. L-Glutamine + H2O <=> L-Glutamate + Ammonia (R00256, EC 6.3.5.5). Catalysed by carbamoyl-phosphate synthase large subunit: carB; carbamoyl-phosphate synthase small subunit: carA.
- L-Proline <=> (S)-1-Pyrroline-5-carboxylate. L-Proline + NAD+ <=> (S)-1-Pyrroline-5-carboxylate + NADH + H+ (R01248, EC 1.5.1.2). Catalysed by pyrroline-5-carboxylate reductase: proC (DSLASN_46040).
- L-Proline <=> (S)-1-Pyrroline-5-carboxylate. L-Proline + NADP+ <=> (S)-1-Pyrroline-5-carboxylate + NADPH + H+ (R01251, EC 1.5.1.2). Catalysed by pyrroline-5-carboxylate reductase: proC.
- L-Proline <=> (S)-1-Pyrroline-5-carboxylate. L-Proline + Quinone <=> (S)-1-Pyrroline-5-carboxylate + Hydroquinone (R01253, EC 1.5.5.2). Catalysed by RHH-type transcriptional regulator, proline utilization regulon repressor / proline dehydrogenase / delta 1-pyrroline-5-carboxylate dehydrogenase: putA (DSLASN_43540).
- ATP + Glycerol <=> ADP + sn-Glycerol 3-phosphate (R00847, EC 2.7.1.30). Catalysed by glycerol kinase: glpK (DSLASN_07410).
- Links Triacylglycerol and 1,2-Diacyl-sn-glycerol. Triacylglycerol + H2O <=> 1,2-Diacyl-sn-glycerol + Fatty acid (R02250, EC 3.1.1.3). Catalysed by triacylglycerol lipase: DSLASN_26400.
- CDP-diacylglycerol <=> Phosphatidylserine. CDP-diacylglycerol + L-Serine <=> CMP + Phosphatidylserine (R01800, EC 2.7.8.8). Catalysed by CDP-diacylglycerol---serine O-phosphatidyltransferase: pssA (DSLASN_14390).
- Phosphatidylserine <=> Phosphatidylethanolamine. Phosphatidylserine <=> Phosphatidylethanolamine + CO2 (R02055, EC 4.1.1.65). Catalysed by phosphatidylserine decarboxylase: psd (DSLASN_14400).
- Phosphatidate <=> CDP-diacylglycerol. CTP + Phosphatidate <=> Diphosphate + CDP-diacylglycerol (R01799, EC 2.7.7.41). Catalysed by phosphatidate cytidylyltransferase: cdsA (DSLASN_48820).
- Phosphatidate <=> 1-Acyl-sn-glycerol 3-phosphate. Phosphatidate + CoA <=> 1-Acyl-sn-glycerol 3-phosphate + Acyl-CoA (R02241, EC 2.3.1.51). Catalysed by 1-acyl-sn-glycerol-3-phosphate acyltransferase: DSLASN_39720, DSLASN_40400.
- Phosphatidylcholine <=> 1,2-Diacyl-sn-glycerol. Phosphatidylcholine + H2O <=> 1,2-Diacyl-sn-glycerol + Choline phosphate (R01312, EC 3.1.4.3). Catalysed by phospholipase C / alpha-toxin: DSLASN_25770.
- Phosphatidylcholine <=> (9Z,12Z,15Z)-Octadecatrienoic acid. Phosphatidylcholine + H2O <=> 1-Acyl-sn-glycero-3-phosphocholine + (9Z,12Z,15Z)-Octadecatrienoic acid (R07859, EC 3.1.1.4). Catalysed by phospholipase A1/A2: DSLASN_31710, DSLASN_31720.
- Phosphatidylcholine <=> (9Z,12Z,15Z)-Octadecatrienoic acid. Phosphatidylcholine + H2O <=> 2-Acyl-sn-glycero-3-phosphocholine + (9Z,12Z,15Z)-Octadecatrienoic acid (R07860, EC 3.1.1.32). Catalysed by phospholipase A1/A2: DSLASN_31710, DSLASN_31720.
- Phosphatidylethanolamine <=> 1,2-Diacyl-sn-glycerol. Phosphatidylethanolamine + H2O <=> 1,2-Diacyl-sn-glycerol + Ethanolamine phosphate (R02052, EC 3.1.4.3). Catalysed by phospholipase C / alpha-toxin: DSLASN_25770.
- ADP <=> ATP. ATP + NDP <=> ADP + Nucleoside triphosphate (R00331, EC 2.7.4.6). Catalysed by nucleoside-diphosphate kinase: ndk (DSLASN_16820).
- L-Glutamate 5-semialdehyde <=> L-Glutamyl 5-phosphate. L-Glutamate 5-semialdehyde + Orthophosphate + NADP+ <=> L-Glutamyl 5-phosphate + NADPH + H+ (R03313, EC 1.2.1.41). Catalysed by glutamate-5-semialdehyde dehydrogenase: proA (DSLASN_40060).
- N-Acetyl-L-glutamate 5-semialdehyde <=> N-Acetyl-L-glutamate 5-phosphate. N-Acetyl-L-glutamate 5-semialdehyde + Orthophosphate + NADP+ <=> N-Acetyl-L-glutamate 5-phosphate + NADPH + H+ (R03443, EC 1.2.1.38). Catalysed by N-acetyl-gamma-glutamyl-phosphate reductase: argC (DSLASN_15880).
- sn-Glycerol 3-phosphate <=> Glycerone phosphate. sn-Glycerol 3-phosphate + NAD+ <=> Glycerone phosphate + NADH + H+ (R00842, EC 1.1.1.94). Catalysed by glycerol-3-phosphate dehydrogenase (NAD(P)+): gpsA (DSLASN_24630).
- sn-Glycerol 3-phosphate <=> Glycerone phosphate. sn-Glycerol 3-phosphate + NADP+ <=> Glycerone phosphate + NADPH + H+ (R00844, EC 1.1.1.94). Catalysed by glycerol-3-phosphate dehydrogenase (NAD(P)+): gpsA.
- sn-Glycerol 3-phosphate <=> Glycerone phosphate. sn-Glycerol 3-phosphate + FAD <=> Glycerone phosphate + FADH2 (R00848, EC 1.1.5.3). Catalysed by glycerol-3-phosphate dehydrogenase: glpA_1 (DSLASN_07450), DSLASN_19350, glpA_2 (DSLASN_27020), DSLASN_34770; glycerol-3-phosphate dehydrogenase subunit B: DSLASN_34760.
- sn-Glycerol 3-phosphate <=> 1-Acyl-sn-glycerol 3-phosphate. sn-Glycerol 3-phosphate + Acyl-CoA <=> 1-Acyl-sn-glycerol 3-phosphate + CoA (R00851, EC 2.3.1.15). Catalysed by glycerol-3-phosphate O-acyltransferase: plsB (DSLASN_49000).
- D-Ribulose 5-phosphate <=> D-Xylulose 5-phosphate (R01529, EC 5.1.3.1). Catalysed by ribulose-phosphate 3-epimerase: rpe (DSLASN_15540).
- 2-Polyprenyl-6-methoxy-1,4-benzoquinone <=> 2-Polyprenyl-3-methyl-6-methoxy-1,4-benzoquinone. 2-Polyprenyl-6-methoxy-1,4-benzoquinone + S-Adenosyl-L-methionine <=> 2-Polyprenyl-3-methyl-6-methoxy-1,4-benzoquinone + S-Adenosyl-L-homocysteine (R08774). Catalysed by demethylmenaquinone methyltransferase / 2-methoxy-6-polyprenyl-1,4-benzoquinol methylase: ubiE.
- D-Fructose 6-phosphate <=> D-Fructose 1,6-bisphosphate. ATP + D-Fructose 6-phosphate <=> ADP + D-Fructose 1,6-bisphosphate (R00756, EC 2.7.1.11). Catalysed by 6-phosphofructokinase 1: pfkA (DSLASN_48590).
- D-Fructose 1,6-bisphosphate <=> Glycerone phosphate + D-Glyceraldehyde 3-phosphate (R01068, EC 4.1.2.13). Catalysed by fructose-bisphosphate aldolase, class II: DSLASN_39530; fructose-bisphosphate aldolase / 2-amino-3,7-dideoxy-D-threo-hept-6-ulosonate synthase: aroA'_1 (DSLASN_18980), aroA'_2 (DSLASN_40230).
- D-Glyceraldehyde 3-phosphate <=> Glycerone phosphate (R01015, EC 5.3.1.1). Catalysed by triosephosphate isomerase (TIM): tpi (DSLASN_02640), tpiA (DSLASN_07400).
- D-Glyceraldehyde 3-phosphate <=> 3-Phospho-D-glyceroyl phosphate. D-Glyceraldehyde 3-phosphate + Orthophosphate + NAD+ <=> 3-Phospho-D-glyceroyl phosphate + NADH + H+ (R01061, EC 1.2.1.12). Catalysed by glyceraldehyde 3-phosphate dehydrogenase (phosphorylating): gap (DSLASN_02650), gapA (DSLASN_07470).
- D-Glyceraldehyde 3-phosphate + D-Fructose 6-phosphate <=> D-Erythrose 4-phosphate + D-Xylulose 5-phosphate. D-Fructose 6-phosphate + D-Glyceraldehyde 3-phosphate <=> D-Erythrose 4-phosphate + D-Xylulose 5-phosphate (R01067, EC 2.2.1.1). Catalysed by transketolase: DSLASN_23770, DSLASN_23780, DSLASN_35140.
- D-Glyceraldehyde 3-phosphate + Sedoheptulose 7-phosphate <=> D-Xylulose 5-phosphate + D-Ribose 5-phosphate. Sedoheptulose 7-phosphate + D-Glyceraldehyde 3-phosphate <=> D-Ribose 5-phosphate + D-Xylulose 5-phosphate (R01641, EC 2.2.1.1). Catalysed by transketolase: DSLASN_23770, DSLASN_23780, DSLASN_35140.
- D-Ribose 5-phosphate <=> 5-Phospho-alpha-D-ribose 1-diphosphate. ATP + D-Ribose 5-phosphate <=> AMP + 5-Phospho-alpha-D-ribose 1-diphosphate (R01049, EC 2.7.6.1). Catalysed by ribose-phosphate pyrophosphokinase: prsA (DSLASN_44350).
- D-Ribose 5-phosphate <=> D-Ribulose 5-phosphate (R01056, EC 5.3.1.6). Catalysed by ribose 5-phosphate isomerase B: rpiB (DSLASN_36510).
- D-Glyceraldehyde 3-phosphate + Sedoheptulose 7-phosphate <=> D-Erythrose 4-phosphate + D-Fructose 6-phosphate. Sedoheptulose 7-phosphate + D-Glyceraldehyde 3-phosphate <=> D-Erythrose 4-phosphate + D-Fructose 6-phosphate (R08575, EC 2.2.1.2). Catalysed by transaldolase: DSLASN_03160.
- D-Fructose 6-phosphate <=> D-Fructose 1,6-bisphosphate. D-Fructose 1,6-bisphosphate + H2O <=> D-Fructose 6-phosphate + Orthophosphate (R00762, EC 3.1.3.11). Catalysed by fructose-1,6-bisphosphatase II: glpX (DSLASN_02130).
- L-Aspartate 4-semialdehyde + 6-Deoxy-5-ketofructose 1-phosphate <=> 2-Amino-3,7-dideoxy-D-threo-hept-6-ulosonic acid. L-Aspartate 4-semialdehyde + 6-Deoxy-5-ketofructose 1-phosphate <=> 2-Amino-3,7-dideoxy-D-threo-hept-6-ulosonic acid + Hydroxypyruvaldehyde phosphate (R08568, EC 2.2.1.10). Catalysed by fructose-bisphosphate aldolase / 2-amino-3,7-dideoxy-D-threo-hept-6-ulosonate synthase: aroA'_1, aroA'_2.
- 2-Amino-3,7-dideoxy-D-threo-hept-6-ulosonic acid <=> 3-Dehydroquinate. 2-Amino-3,7-dideoxy-D-threo-hept-6-ulosonic acid + H2O + NAD+ <=> 3-Dehydroquinate + Ammonia + NADH + H+ (R08569, EC 1.4.1.24). Catalysed by 3-dehydroquinate synthase II: DSLASN_18970.
- D-Fructose 6-phosphate <=> D-Fructose 1,6-bisphosphate. Diphosphate + D-Fructose 6-phosphate <=> Orthophosphate + D-Fructose 1,6-bisphosphate (R00764, EC 2.7.1.90). Catalysed by diphosphate-dependent phosphofructokinase: DSLASN_21480.
- 2-Oxoadipate <=> Glutaryl-CoA. 2-Oxoadipate + CoA + NAD+ <=> Glutaryl-CoA + CO2 + NADH + H+ (R01933, EC 1.2.1.-). Catalysed by dihydrolipoyl dehydrogenase: DSLASN_21580.
- Indole <=> L-Tryptophan. L-Serine + Indole <=> L-Tryptophan + H2O (R00674, EC 4.2.1.20). Catalysed by tryptophan synthase alpha chain: trpA; tryptophan synthase beta chain: trpB, trpB2.
- L-Arginine <=> Urea + L-Ornithine. L-Arginine + H2O <=> L-Ornithine + Urea (R00551, EC 3.5.3.1). Catalysed by arginase: DSLASN_33060.
- L-Arginine <=> Agmatine. L-Arginine <=> Agmatine + CO2 (R00566, EC 4.1.1.19). Catalysed by arginine decarboxylase: speA (DSLASN_30050).
- Agmatine <=> N1-[(S)-3-amino-3-carboxypropyl]agmatine. N1-[(S)-3-amino-3-carboxypropyl]agmatine + NADP+ + H2O <=> Agmatine + L-Aspartate 4-semialdehyde + NADPH + H+ (R13291, EC 1.5.1.55). Catalysed by carboxyaminopropylagmatine dehydrogenase: lys1 (DSLASN_30040).
- N1-[(S)-3-amino-3-carboxypropyl]agmatine <=> N1-(3-Aminopropyl)agmatine. N1-[(S)-3-amino-3-carboxypropyl]agmatine <=> N1-(3-Aminopropyl)agmatine + CO2 (R13284, EC 4.1.1.127). Catalysed by carboxyaminopropylagmatine decarboxylase: DSLASN_30030.
- N1-(3-Aminopropyl)agmatine <=> Spermidine. N1-(3-Aminopropyl)agmatine + H2O <=> Spermidine + Urea (R10347, EC 3.5.3.24). Catalysed by N1-aminopropylagmatine ureohydrolase: DSLASN_30020.
- Prephenate <=> 3-(4-Hydroxyphenyl)pyruvate. Prephenate + NAD+ <=> 3-(4-Hydroxyphenyl)pyruvate + CO2 + NADH + H+ (R01728, EC 1.3.1.12). Catalysed by prephenate dehydrogenase: DSLASN_18910.
- Isocitrate <=> 2-Oxoglutarate. Isocitrate + NAD+ <=> 2-Oxoglutarate + CO2 + NADH + H+ (R00709, EC 1.1.1.41). Catalysed by isocitrate dehydrogenase (NAD+): DSLASN_06780.
- Isocitrate <=> Oxalosuccinate. Isocitrate + NADP+ <=> Oxalosuccinate + NADPH + H+ (R01899, EC 1.1.1.42). Catalysed by isocitrate dehydrogenase: icd (DSLASN_06250).
- Oxalosuccinate <=> 2-Oxoglutarate. Oxalosuccinate <=> 2-Oxoglutarate + CO2 (R00268, EC 1.1.1.42). Catalysed by isocitrate dehydrogenase: icd.
- (S)-Malate <=> Fumarate. (S)-Malate <=> Fumarate + H2O (R01082, EC 4.2.1.2). Catalysed by fumarate hydratase, class I: DSLASN_41930.
- D-Glucose 1-phosphate <=> alpha-D-Glucose 6-phosphate (R00959, EC 5.4.2.2). Catalysed by phosphomannomutase / phosphoglucomutase: DSLASN_38600.
- alpha-D-Glucose 6-phosphate <=> beta-D-Glucose 6-phosphate (R02739, EC 5.3.1.9). Catalysed by glucose-6-phosphate isomerase: pgi (DSLASN_14010).
- alpha-D-Glucose 6-phosphate <=> beta-D-Fructose 6-phosphate (R02740, EC 5.3.1.9). Catalysed by glucose-6-phosphate isomerase: pgi.
- alpha-D-Glucose 6-phosphate <=> D-Fructose 6-phosphate (R13199, EC 5.3.1.9). Catalysed by glucose-6-phosphate isomerase: pgi.
- D-Glucose 1-phosphate <=> D-Glucose 6-phosphate (R08639, EC 5.4.2.2). Catalysed by phosphomannomutase / phosphoglucomutase: DSLASN_38600.
- D-Glucose 6-phosphate <=> D-Fructose 6-phosphate (R00771, EC 5.3.1.9). Catalysed by glucose-6-phosphate isomerase: pgi.
- 1D-myo-Inositol 3-phosphate <=> myo-Inositol. 1D-myo-Inositol 3-phosphate + H2O <=> myo-Inositol + Orthophosphate (R01187, EC 3.1.3.25). Catalysed by myo-inositol-1(or 4)-monophosphatase: suhB (DSLASN_00060).
- Starch <=> D-Glucose 1-phosphate. Starch + Orthophosphate <=> Amylose + D-Glucose 1-phosphate (R02111, EC 2.4.1.1). Catalysed by glycogen phosphorylase: glgP (DSLASN_08150).
- L-Homoserine <=> O-Succinyl-L-homoserine. Succinyl-CoA + L-Homoserine <=> CoA + O-Succinyl-L-homoserine (R01777, EC 2.3.1.46). Catalysed by homoserine O-acetyltransferase/O-succinyltransferase: metX (DSLASN_42940).
- Succinate <=> Succinyl-CoA. ATP + Succinate + CoA <=> ADP + Orthophosphate + Succinyl-CoA (R00405, EC 6.2.1.5). Catalysed by succinyl-CoA synthetase alpha subunit: sucD (DSLASN_19680); succinyl-CoA synthetase beta subunit: sucC (DSLASN_19690).
- Succinate <=> Fumarate. Quinone + Succinate <=> Hydroquinone + Fumarate (R02164, EC 1.3.5.1). Catalysed by succinate dehydrogenase flavoprotein subunit: sdhA (DSLASN_19650); succinate dehydrogenase iron-sulfur subunit: frdB (DSLASN_19640); succinate dehydrogenase cytochrome b subunit: frdC (DSLASN_19660).
- L-Threonine <=> Glycine. L-Threonine <=> Glycine + Acetaldehyde (R00751, EC 4.1.2.48). Catalysed by threonine aldolase: ltaE (DSLASN_33370).
- Aminofructose 6-phosphate <=> Iminoerythrose 4-phosphate. Aminofructose 6-phosphate + D-Ribose 5-phosphate <=> Iminoerythrose 4-phosphate + Sedoheptulose 7-phosphate (R06590, EC 2.2.1.1). Catalysed by transketolase: DSLASN_23770, DSLASN_23780, DSLASN_35140.
- AMP <=> ADP. ATP + AMP <=> 2 ADP (R00127, EC 2.7.4.3). Catalysed by adenylate kinase: adk (DSLASN_48710).
- IMP <=> 1-(5'-Phosphoribosyl)-5-formamido-4-imidazolecarboxamide. IMP + H2O <=> 1-(5'-Phosphoribosyl)-5-formamido-4-imidazolecarboxamide (R01127, EC 3.5.4.10). Catalysed by phosphoribosylaminoimidazolecarboxamide formyltransferase / IMP cyclohydrolase: DSLASN_25190.
- IMP <=> Xanthosine 5'-phosphate. IMP + NAD+ + H2O <=> Xanthosine 5'-phosphate + NADH + H+ (R01130, EC 1.1.1.205). Catalysed by IMP dehydrogenase: guaB (DSLASN_15020).
- Xanthosine 5'-phosphate <=> Xanthine. Xanthosine 5'-phosphate + Diphosphate <=> Xanthine + 5-Phospho-alpha-D-ribose 1-diphosphate (R02142, EC 2.4.2.22, 2.4.2.8). Catalysed by hypoxanthine phosphoribosyltransferase: hpt (DSLASN_40490); xanthine phosphoribosyltransferase: gpt (DSLASN_15050).
- Xanthosine 5'-phosphate <=> Xanthosine. Xanthosine 5'-phosphate + H2O <=> Xanthosine + Orthophosphate (R02719, EC 3.1.3.5). Catalysed by 5'/3'-nucleotidase: DSLASN_43840.
- Xanthosine <=> Xanthine. Xanthosine + Orthophosphate <=> Xanthine + alpha-D-Ribose 1-phosphate (R02297, EC 2.4.2.1). Catalysed by purine-nucleoside phosphorylase: deoD (DSLASN_47040); purine/pyrimidine-nucleoside phosphorylase: DSLASN_06260.
- L-Asparagine <=> L-Aspartate. L-Asparagine + H2O <=> L-Aspartate + Ammonia (R00485, EC 3.5.1.1). Catalysed by L-asparaginase: ansA (DSLASN_09680).
- Sulfate <=> Adenylyl sulfate. ATP + Sulfate <=> Diphosphate + Adenylyl sulfate (R00529, EC 2.7.7.4). Catalysed by sulfate adenylyltransferase: sat (DSLASN_36280).
- L-Asparagine <=> L-Aspartate. ATP + L-Aspartate + L-Glutamine + H2O <=> AMP + Diphosphate + L-Asparagine + L-Glutamate (R00578, EC 6.3.5.4). Catalysed by asparagine synthase (glutamine-hydrolysing): DSLASN_02980.
- N-Acetylornithine <=> L-Ornithine. N-Acetylornithine + H2O <=> Acetate + L-Ornithine (R00669, EC 3.5.1.16). Catalysed by acetylornithine deacetylase: DSLASN_19520.
- Ethanol <=> Acetaldehyde. Ethanol + NAD+ <=> Acetaldehyde + NADH + H+ (R00754, EC 1.1.1.1). Catalysed by alcohol dehydrogenase: dhaT_1 (DSLASN_04640), dhaT_2 (DSLASN_04650), DSLASN_22740; alcohol dehydrogenase: DSLASN_22710.
- 5-Phosphoribosylamine <=> 5-Phospho-alpha-D-ribose 1-diphosphate. 5-Phosphoribosylamine + Diphosphate + L-Glutamate <=> L-Glutamine + 5-Phospho-alpha-D-ribose 1-diphosphate + H2O (R01072, EC 2.4.2.14). Catalysed by amidophosphoribosyltransferase: purF (DSLASN_47780).
- L-Leucine <=> 4-Methyl-2-oxopentanoate. L-Leucine + 2-Oxoglutarate <=> 4-Methyl-2-oxopentanoate + L-Glutamate (R01090, EC 2.6.1.42). Catalysed by branched-chain amino acid aminotransferase: ilvE, ilvK, DSLASN_16230.
- Butanoyl-CoA <=> Crotonoyl-CoA. Butanoyl-CoA + FAD <=> FADH2 + Crotonoyl-CoA (R01175, EC 1.3.8.1, 1.3.8.7). Catalysed by butyryl-CoA dehydrogenase: DSLASN_35380, DSLASN_36690; acyl-CoA dehydrogenase: DSLASN_03200, DSLASN_18320, acd (DSLASN_35750), DSLASN_45560, DSLASN_48200.
- (S)-3-Hydroxybutanoyl-CoA <=> Acetoacetyl-CoA. (S)-3-Hydroxybutanoyl-CoA + NAD+ <=> Acetoacetyl-CoA + NADH + H+ (R01975, EC 1.1.1.35). Catalysed by 3-hydroxyacyl-CoA dehydrogenase / enoyl-CoA hydratase / 3-hydroxybutyryl-CoA epimerase: fadJ_1 (DSLASN_16450), fadJ_2 (DSLASN_17170).
- N-Acetylornithine <=> N-Acetyl-L-glutamate 5-semialdehyde. N-Acetylornithine + 2-Oxoglutarate <=> N-Acetyl-L-glutamate 5-semialdehyde + L-Glutamate (R02283, EC 2.6.1.11). Catalysed by acetylornithine/N-succinyldiaminopimelate aminotransferase: argD (DSLASN_03090).
- (R,R)-Butane-2,3-diol <=> (R)-Acetoin. (R,R)-Butane-2,3-diol + NAD+ <=> (R)-Acetoin + NADH + H+ (R02946, EC 1.1.1.4). Catalysed by meso-butanediol dehydrogenase / (S,S)-butanediol dehydrogenase / diacetyl reductase: DSLASN_13780.
- (S)-3-Hydroxybutanoyl-CoA <=> Crotonoyl-CoA. (S)-3-Hydroxybutanoyl-CoA <=> Crotonoyl-CoA + H2O (R03026, EC 4.2.1.150, 4.2.1.17). Catalysed by short-chain-enoyl-CoA hydratase: DSLASN_15740, DSLASN_24990; 3-hydroxyacyl-CoA dehydrogenase / enoyl-CoA hydratase / 3-hydroxybutyryl-CoA epimerase: fadJ_1, fadJ_2.
- (S)-2-Methylbutanoyl-CoA <=> 2-Methylbut-2-enoyl-CoA. (S)-2-Methylbutanoyl-CoA + Acceptor <=> 2-Methylbut-2-enoyl-CoA + Reduced acceptor (R03172, EC 1.3.8.1, 1.3.8.7). Catalysed by butyryl-CoA dehydrogenase: DSLASN_35380, DSLASN_36690; acyl-CoA dehydrogenase: DSLASN_03200, DSLASN_18320, acd, DSLASN_45560, DSLASN_48200.
- (S,S)-Butane-2,3-diol <=> (S)-Acetoin. (S,S)-Butane-2,3-diol + NAD+ <=> (S)-Acetoin + NADH + H+ (R03707, EC 1.1.1.76). Catalysed by meso-butanediol dehydrogenase / (S,S)-butanediol dehydrogenase / diacetyl reductase: DSLASN_13780.
- 5-Phosphoribosylamine <=> 5'-Phosphoribosylglycinamide. ATP + 5-Phosphoribosylamine + Glycine <=> ADP + Orthophosphate + 5'-Phosphoribosylglycinamide (R04144, EC 6.3.4.13). Catalysed by phosphoribosylamine---glycine ligase: DSLASN_00710.
- 5'-Phosphoribosylglycinamide <=> 5'-Phosphoribosyl-N-formylglycinamide. 10-Formyltetrahydrofolate + 5'-Phosphoribosylglycinamide <=> Tetrahydrofolate + 5'-Phosphoribosyl-N-formylglycinamide (R04325, EC 2.1.2.2). Catalysed by phosphoribosylglycinamide formyltransferase 1: purN (DSLASN_34160).
- 5'-Phosphoribosyl-N-formylglycinamide <=> 2-(Formamido)-N1-(5'-phosphoribosyl)acetamidine. ATP + 5'-Phosphoribosyl-N-formylglycinamide + L-Glutamine + H2O <=> ADP + Orthophosphate + 2-(Formamido)-N1-(5'-phosphoribosyl)acetamidine + L-Glutamate (R04463, EC 6.3.5.3). Catalysed by phosphoribosylformylglycinamidine synthase: purL (DSLASN_47790).
- 2-(Formamido)-N1-(5'-phosphoribosyl)acetamidine <=> Aminoimidazole ribotide. ATP + 2-(Formamido)-N1-(5'-phosphoribosyl)acetamidine <=> ADP + Orthophosphate + Aminoimidazole ribotide (R04208, EC 6.3.3.1). Catalysed by phosphoribosylformylglycinamidine cyclo-ligase: purM_1 (DSLASN_23860), purM_2 (DSLASN_47770).
- 5-Carboxyamino-1-(5-phospho-D-ribosyl)imidazole <=> 1-(5-Phospho-D-ribosyl)-5-amino-4-imidazolecarboxylate (R07405, EC 5.4.99.18). Catalysed by 5-(carboxyamino)imidazole ribonucleotide mutase: purE-2 (DSLASN_30150).
- 1-(5-Phospho-D-ribosyl)-5-amino-4-imidazolecarboxylate <=> 1-(5'-Phosphoribosyl)-5-amino-4-(N-succinocarboxamide)-imidazole. ATP + 1-(5-Phospho-D-ribosyl)-5-amino-4-imidazolecarboxylate + L-Aspartate <=> ADP + Orthophosphate + 1-(5'-Phosphoribosyl)-5-amino-4-(N-succinocarboxamide)-imidazole (R04591, EC 6.3.2.6). Catalysed by phosphoribosylaminoimidazole-succinocarboxamide synthase: purC (DSLASN_14260).
- 1-(5'-Phosphoribosyl)-5-amino-4-(N-succinocarboxamide)-imidazole <=> 1-(5'-Phosphoribosyl)-5-amino-4-imidazolecarboxamide. 1-(5'-Phosphoribosyl)-5-amino-4-(N-succinocarboxamide)-imidazole <=> Fumarate + 1-(5'-Phosphoribosyl)-5-amino-4-imidazolecarboxamide (R04559, EC 4.3.2.2). Catalysed by adenylosuccinate lyase: purB (DSLASN_04190).
- 1-(5'-Phosphoribosyl)-5-amino-4-imidazolecarboxamide <=> 1-(5'-Phosphoribosyl)-5-formamido-4-imidazolecarboxamide. 10-Formyltetrahydrofolate + 1-(5'-Phosphoribosyl)-5-amino-4-imidazolecarboxamide <=> Tetrahydrofolate + 1-(5'-Phosphoribosyl)-5-formamido-4-imidazolecarboxamide (R04560, EC 2.1.2.3). Catalysed by phosphoribosylaminoimidazolecarboxamide formyltransferase / IMP cyclohydrolase: DSLASN_25190.
- (2S,3S)-3-Hydroxy-2-methylbutanoyl-CoA <=> 2-Methylacetoacetyl-CoA. (2S,3S)-3-Hydroxy-2-methylbutanoyl-CoA + NAD+ <=> 2-Methylacetoacetyl-CoA + NADH + H+ (R04203, EC 1.1.1.35). Catalysed by 3-hydroxyacyl-CoA dehydrogenase / enoyl-CoA hydratase / 3-hydroxybutyryl-CoA epimerase: fadJ_1, fadJ_2.
- (2S,3S)-3-Hydroxy-2-methylbutanoyl-CoA <=> 2-Methylbut-2-enoyl-CoA. (2S,3S)-3-Hydroxy-2-methylbutanoyl-CoA <=> 2-Methylbut-2-enoyl-CoA + H2O (R04204, EC 4.2.1.17). Catalysed by 3-hydroxyacyl-CoA dehydrogenase / enoyl-CoA hydratase / 3-hydroxybutyryl-CoA epimerase: fadJ_1, fadJ_2.
- 2-Octaprenyl-6-methoxy-1,4-benzoquinone <=> 2-Octaprenyl-3-methyl-6-methoxy-1,4-benzoquinone. 2-Octaprenyl-6-methoxy-1,4-benzoquinone + S-Adenosyl-L-methionine <=> 2-Octaprenyl-3-methyl-6-methoxy-1,4-benzoquinone + S-Adenosyl-L-homocysteine (R04990). Catalysed by demethylmenaquinone methyltransferase / 2-methoxy-6-polyprenyl-1,4-benzoquinol methylase: ubiE.
- meso-2,3-Butanediol <=> (R)-Acetoin. meso-2,3-Butanediol + NAD+ <=> (R)-Acetoin + NADH + H+ (R10505, EC 1.1.1.-). Catalysed by meso-butanediol dehydrogenase / (S,S)-butanediol dehydrogenase / diacetyl reductase: DSLASN_13780.
- UDP-glucose <=> D-Glucose 1-phosphate. UTP + D-Glucose 1-phosphate <=> Diphosphate + UDP-glucose (R00289, EC 2.7.7.9). Catalysed by UTP--glucose-1-phosphate uridylyltransferase: DSLASN_37920.
- (S)-3-Methyl-2-oxopentanoic acid + Enzyme N6-(lipoyl)lysine <=> [Dihydrolipoyllysine-residue (2-methylpropanoyl)transferase] S-(2-methylbutanoyl)dihydrolipoyllysine + CO2 (R04225, EC 1.2.4.4). Catalysed by 2-oxoisovalerate dehydrogenase E1 component: bkdA (DSLASN_21640).
- Enzyme N6-(dihydrolipoyl)lysine + NAD+ <=> Enzyme N6-(lipoyl)lysine + NADH + H+ (R07618, EC 1.8.1.4). Catalysed by dihydrolipoyl dehydrogenase: DSLASN_21580.

## Other genes on the map
- ppdK (DSLASN_18300): pyruvate, phosphate dikinase [K01006; EC 2.7.9.1]
- DSLASN_33050: hypothetical protein [K28013; EC 4.3.1.12]

This pathway is Biosynthesis of secondary metabolites - Desulfoluna limicola.
KEGG pathway dek01110

## Modules complete in this genome
- Lysine biosynthesis, DAP aminotransferase pathway, aspartate => lysine (M00527)
- Valine/isoleucine biosynthesis, pyruvate => valine / 2-oxobutanoate => isoleucine (M00019)
- Cysteine biosynthesis, serine => cysteine (M00021)
- Tryptophan biosynthesis, chorismate => tryptophan (M00023)
- Histidine biosynthesis, PRPP => histidine (M00026)
- Threonine biosynthesis, aspartate => homoserine => threonine (M00018)
- Leucine biosynthesis, 2-oxoisovalerate => 2-oxoisocaproate (M00432)
- Heme biosynthesis, archaea, siroheme => heme (M00847)
- dTDP-L-Rha biosynthesis, Glc-1P => dTDP-L-Rha (M00793)
